One subsystem of AGORA2 Enterococcus faecium TC 6, a genome-scale metabolic model of Enterococcus faecium TC 6, version 2.01: 26 reactions and 48 genes.

1. 5-dehydro-D-gluconate reductase, EC 1.1.1.69
   5-Dehydro-D-gluconate + proton + Nicotinamide adenine dinucleotide phosphate - reduced <=> D-gluconate + Nicotinamide adenine dinucleotide phosphate  (cytosol)
   Genes: WP_002294167.1

2. gluconokinase, EC 2.7.1.12
   ATP + D-gluconate => 6-Phospho-D-gluconate + ADP + proton  (cytosol)
   Genes: EFZG_RS18555 or EFZG_RS18555

3. Phosphogluconate Dehydrogenase, EC 1.1.1.351, 1.1.1.44
   6-Phospho-D-gluconate + Nicotinamide adenine dinucleotide phosphate => Carbon dioxide + Nicotinamide adenine dinucleotide phosphate - reduced + D-ribulose 5-phosphate(2-)  (cytosol)
   Genes: 565666.3.2174_18.peg

4. Ribulose 5-Phosphate 3-Epimerase, EC 5.1.3.1
   D-ribulose 5-phosphate(2-) <=> D-xylulose 5-phosphate(2-)  (cytosol)
   Genes: (WP_002300841.1 or WP_002287380.1 or EFZG_RS14230 or EFZG_RS07785) or (WP_002317849.1 or EFZG_RS07230 or EFZG_RS16250 or rfbC [WP_002286442.1])

5. Transketolase, EC 2.2.1.1
   alpha-D-Ribose 5-phosphate + D-xylulose 5-phosphate(2-) <=> Glyceraldehyde 3-phosphate + Sedoheptulose 7-phosphate  (cytosol)
   Genes: 565666.3.1129_42.peg

6. 2-Deoxy-D-ribose-5-phosphate acetaldehyde-lyase, EC 4.1.2.4
   2-deoxy-D-ribose 5-phosphate(2-) <=> Acetaldehyde + Glyceraldehyde 3-phosphate  (cytosol)
   Genes: EFZG_RS09365

7. 2-dehydro-3-deoxy-D-gluconate-6-phosphate, EC 4.1.2.14
   2-Dehydro-3-deoxy-D-gluconate 6-phosphate <=> Glyceraldehyde 3-phosphate + Pyruvate  (cytosol)
   Genes: 565666.3.668_1.peg

8. Transketolase, EC 2.2.1.1
   D-Erythrose 4-phosphate + D-xylulose 5-phosphate(2-) <=> D-Fructose 6-phosphate + Glyceraldehyde 3-phosphate  (cytosol)
   Genes: 565666.3.1129_42.peg

9. ATPSedoheptulose 7-phosphate 1-phosphotransferase, EC 2.7.1.11
   ATP + Sedoheptulose 7-phosphate => ADP + proton + Sedoheptulose 1,7-bisphosphate  (cytosol)
   Genes: (EFZG_RS17920 or pfkA [WP_002304759.1]) or (EFZG_RS17565 or EFZG_RS10305 or EFZG_RS08280 or E6A31_RS02690 [WP_002293834.1])

10. Sedoheptulose 1,7-bisphosphate D-glyceraldehyde-3-phosphate-lyase, EC 4.1.2.13
   Sedoheptulose 1,7-bisphosphate <=> Dihydroxyacetone phosphate + D-Erythrose 4-phosphate  (cytosol)
   Genes: EFZG_RS11120 or EFZG_RS08730

11. D-Xylulose 5-phosphate D-glyceraldehyde-3-phosphate-lyase, EC 4.1.2.22
   hydrogenphosphate + D-xylulose 5-phosphate(2-) => Acetyl phosphate + Glyceraldehyde 3-phosphate + Water  (cytosol)
   Genes: EFZG_RS11505 or WP_025477421.1

12. Ribose-5-Phosphate Isomerase, EC 5.3.1.6
   alpha-D-Ribose 5-phosphate <=> D-ribulose 5-phosphate(2-)  (cytosol)
   Genes: 565666.3.494_39.peg

13. Deoxyribokinase, EC 2.7.1.15
   ATP + 2-deoxy-D-ribose => 2-deoxy-D-ribose 5-phosphate(2-) + ADP + proton  (cytosol)
   Genes: EFZG_RS08340 or rbsK [WP_002286294.1]

14. 2-Deoxy-D-Ribose 1-Phosphate 1, 5-Phosphomutase Ec:5.4.2.7
   2-Deoxy-D-ribose 1-phosphate <=> 2-deoxy-D-ribose 5-phosphate(2-)  (cytosol)
   Genes: EFZG_RS09395 or deoB [WP_002289199.1]

15. beta-D-Glucose-6-phosphateNADP+ 1-oxoreductase, EC 1.1.1.49
   beta-D-glucose 6-phosphate + Nicotinamide adenine dinucleotide phosphate <=> 6-phospho-D-glucono-1,5-lactone + proton + Nicotinamide adenine dinucleotide phosphate - reduced  (cytosol)
   Genes: 565666.3.38_46.peg

16. 6-Phosphogluconolactonase, EC 3.1.1.31
   6-phospho-D-glucono-1,5-lactone + Water => 6-Phospho-D-gluconate + proton  (cytosol)
   Genes: 565666.3.1784_32.peg

17. glucose 6-phosphate dehydrogenase
   D-Glucose 6-phosphate + Nicotinamide adenine dinucleotide phosphate => 6-phospho-D-glucono-1,5-lactone + proton + Nicotinamide adenine dinucleotide phosphate - reduced  (cytosol)
   Genes: 565666.3.38_46.peg

18. beta-D-Glucose:NAD+ 1-oxoreductase, EC 1.1.1.47
   beta D-glucose + Nicotinamide adenine dinucleotide <=> Gluconolactone + proton + Nicotinamide adenine dinucleotide - reduced  (cytosol)
   Genes: 565666.3.910_16.peg

19. beta-D-Glucose:NADP+ 1-oxoreductase, EC 1.1.1.47
   beta D-glucose + Nicotinamide adenine dinucleotide phosphate <=> Gluconolactone + proton + Nicotinamide adenine dinucleotide phosphate - reduced  (cytosol)
   Genes: 565666.3.910_16.peg

20. ATP:Sedoheptulose 1-Phosphotransferase, EC 2.7.1.3
   Sedoheptulose + ATP <=> Sedoheptulose 1-phosphate + ADP + proton  (cytosol)
   Genes: EFZG_RS09345

21. Phosphopentomutase, EC 5.4.2.-, 5.4.2.2, 5.4.2.7
   alpha-D-Ribose 1-phosphate <=> alpha-D-Ribose 5-phosphate  (cytosol)
   Genes: (deoB [WP_002289199.1] or EFZG_RS09395) or (EFZG_RS09195 or EFZG_RS17515 or pgmB [WP_002286375.1] or EFZG_RS18345 or WP_002318024.1 or EFZG_RS18570 or EFZG_RS08510)

22. Phosphoribosylpyrophosphate Synthetase, EC 2.7.6.1
   ATP + alpha-D-Ribose 5-phosphate <=> AMP + proton + 5-Phospho-alpha-D-ribose 1-diphosphate  (cytosol)
   Genes: E6A31_RS12625 [WP_002287347.1] or EFZG_RS14845 or EFZG_RS07705 or E6A31_RS02350 [WP_002286741.1]

23. Ribokinase, EC 2.7.1.15
   ATP + D-ribose => ADP + proton + alpha-D-Ribose 5-phosphate  (cytosol)
   Genes: rbsK [WP_002286294.1] or EFZG_RS08340

24. D-Ribulokinase, EC 2.7.1.47
   ATP + D-ribulose => ADP + proton + D-ribulose 5-phosphate(2-)  (cytosol)
   Genes: EFZG_RS15980

25. L-ribulokinase (L-ribulose), EC 2.7.1.16
   ATP + L-Ribulose => ADP + proton + L-Ribulose 5-phosphate  (cytosol)
   Genes: EFZG_RS15980

26. Xylulokinase, EC 2.7.1.17
   ATP + D-xylulose => ADP + proton + D-xylulose 5-phosphate(2-)  (cytosol)
   Genes: EFZG_RS07455 or WP_002301008.1 or EFZG_RS20395

Genes: WP_002294167.1, EFZG_RS08340, rbsK, EFZG_RS09365, 565666.3.668_1.peg, EFZG_RS11120, EFZG_RS08730, 565666.3.38_46.peg, 565666.3.2174_18.peg, EFZG_RS18555, 565666.3.910_16.peg, EFZG_RS09345, EFZG_RS17920, pfkA, EFZG_RS17565, EFZG_RS10305, EFZG_RS08280, E6A31_RS02690, 565666.3.1784_32.peg, deoB, EFZG_RS09395, EFZG_RS09195, EFZG_RS17515, pgmB, EFZG_RS18345, WP_002318024.1, EFZG_RS18570, EFZG_RS08510, E6A31_RS12625, EFZG_RS14845, EFZG_RS07705, E6A31_RS02350, EFZG_RS15980, WP_002300841.1, WP_002287380.1, EFZG_RS14230, EFZG_RS07785, WP_002317849.1, EFZG_RS07230, EFZG_RS16250, rfbC, 565666.3.494_39.peg, 565666.3.1129_42.peg, EFZG_RS11505, WP_025477421.1, EFZG_RS07455, WP_002301008.1, EFZG_RS20395

Subsystem: Pentose phosphate pathway